Ubiquinone and other terpenoid-quinone biosynthesis in Latilactobacillus sakei
Subsystem of Lactobacillus sakei strain RI-499 (Tjmoutinho/Lactobacillus), a genome-scale metabolic model of Latilactobacillus sakei. It holds 7 reactions and 1 gene.
The model file names no subsystems; reactions are grouped by the subsystem or pathway that their identifiers have in BiGG, VMH, KEGG or MetaCyc, so a group may be only a fragment of its pathway.

1. L-Tyrosine:2-oxoglutarate aminotransferase, EC 2.6.1.1, 2.6.1.5, 2.6.1.57
   2-Oxoglutarate + L-Tyrosine <=> L-Glutamate + p-hydroxyphenylpyruvate  (cytosol)
   Genes: 1599__SBML_DOT@SBML_DOT__peg_._234

2. rxn03397_c, EC 2.1.1.201
   S-Adenosyl-L-methionine + 2-Octaprenyl-6-methoxy-1,4-benzoquinone => S-Adenosyl-homocysteine + H+ + 2-Octaprenyl-3-methyl-6-methoxy-1,4-benzoquinone  (cytosol)

3. 2-Octaprenyl-3-methyl-6-methoxy-1,4-benzoquinone ,NADPH2:oxygen oxidoreductase, EC 1.14.13.-
   NADPH + O2 + H+ + 2-Octaprenyl-3-methyl-6-methoxy-1,4-benzoquinone => H2O + NADP + 2-Octaprenyl-3-methyl-5-hydroxy-6-methoxy-1,4-benzoquinone  (cytosol)

4. 3-demethylubiquinone-9 3-o-methyltransferase, EC 2.1.1.64
   S-Adenosyl-L-methionine + 2-Octaprenyl-3-methyl-5-hydroxy-6-methoxy-1,4-benzoquinone => S-Adenosyl-homocysteine + H+ + Ubiquinone-8  (cytosol)

5. S-adenosyl-L-methionine:3-(all-trans-octaprenyl)benzene-1,2-diol 2-O-methyltransferase, EC 2.1.1.222
   S-Adenosyl-L-methionine + 2-Octaprenyl-6-hydroxyphenol => S-Adenosyl-homocysteine + H+ + 2-Octaprenyl-6-methoxyphenol  (cytosol)

6. all-trans-octaprenyl-diphosphate:4-hydroxybenzoate 3-octaprenyltransferase, EC 2.5.1.-, 2.5.1.39
   4-Hydroxybenzoate + Farnesylfarnesylgeraniol => PPi + H+ + 3-Octaprenyl-4-hydroxybenzoate  (cytosol)

7. 3-octaprenyl-4-hydroxybenzoate carboxy-lyase, EC 4.1.1.-
   H+ + 3-Octaprenyl-4-hydroxybenzoate => CO2 + 2-Octaprenylphenol  (cytosol)